Glutathione metabolism in Bifidobacterium breve ERR2230051
Subsystem of AGORA2 Bifidobacterium breve ERR2230051, a genome-scale metabolic model of Bifidobacterium breve ERR2230051, version 2.01. It holds 4 reactions and 2 genes.

reaction | equation | compartment | EC | gene rule | PMID
AMPTASECG: Alanyl Aminopeptidase (Cys-Gly) | L-cysteinylglycine + H2O -> L-cysteine + Glycine | cytosol | 3.4.11.1, 3.4.11.2, 3.4.11.23, 3.4.13.-, 3.4.13.18 | ERR2230051.contigs.RAST.CDS.191 or ERR2230051.contigs.RAST.CDS.557 | -
GLUCYS: Gamma-Glutamylcysteine Synthetase | ATP + L-cysteine + L-glutamate -> ADP + gamma-L-Glutamyl-L-cysteine + H+ + phosphate | cytosol | 6.3.2.2 | - | -
GTHS: Glutathione Synthetase | ATP + gamma-L-Glutamyl-L-cysteine + Glycine -> ADP + Reduced glutathione + H+ + phosphate | cytosol | 6.3.2.3 | - | -
GGTA: Gamma-glutamyltransferase | L-cysteinylglycine + L-glutamate -> Reduced glutathione + H2O | cytosol | 2.3.2.2 | - | -

Genes: ERR2230051.contigs.RAST.CDS.191, ERR2230051.contigs.RAST.CDS.557